# Microbial metabolism in diverse environments - Methylobacter arcticus
KEGG pathway maac01120
Organism: Methylobacter arcticus (Prokaryotes > Bacteria > other Gammaproteobacteria > Methylobacter)
Genes are placed on KEGG's reference pathway by orthology. The organism may not use every step.
Only part of this genome's gene assignments is listed here.
Class: Pathway map

## Reactions
Fumarate <=> (S)-Malate. (S)-Malate <=> Fumarate + H2O (R01082, EC 4.2.1.2). Catalysed by fumarate hydratase, class II: fumC (ABXJ76_04605).
Succinate <=> Succinyl-CoA. ATP + Succinate + CoA <=> ADP + Orthophosphate + Succinyl-CoA (R00405, EC 6.2.1.5). Catalysed by succinyl-CoA synthetase alpha subunit: sucD (ABXJ76_00935).
Formylmethanofuran <=> 5-Formyl-5,6,7,8-tetrahydromethanopterin. Formylmethanofuran + 5,6,7,8-Tetrahydromethanopterin <=> Methanofuran + 5-Formyl-5,6,7,8-tetrahydromethanopterin (R03390, EC 2.3.1.101). Catalysed by formylmethanofuran--tetrahydromethanopterin N-formyltransferase: fhcD (ABXJ76_13555).
Acetate <=> Acetyl-CoA. ATP + Acetate + CoA <=> AMP + Diphosphate + Acetyl-CoA (R00235, EC 6.2.1.1). Catalysed by acetyl-CoA synthetase: acs (ABXJ76_03895).
D-Ribulose 5-phosphate + Formaldehyde <=> D-arabino-Hex-3-ulose 6-phosphate (R05338, EC 4.1.2.43). Catalysed by 3-hexulose-6-phosphate synthase: hxlA (ABXJ76_02520).
Sulfate <=> Adenylyl sulfate. ATP + Sulfate <=> Diphosphate + Adenylyl sulfate (R00529, EC 2.7.7.4). Catalysed by sulfate adenylyltransferase subunit 2: cysD (ABXJ76_02885), cysD (ABXJ76_05305).
Pyruvate <=> Phosphoenolpyruvate. ATP + Pyruvate <=> ADP + Phosphoenolpyruvate (R00200, EC 2.7.1.40). Catalysed by pyruvate kinase: pyk (ABXJ76_17200).
L-Glutamate <=> L-Glutamyl-tRNA(Glu). tRNA(Glu) + L-Glutamate + ATP <=> L-Glutamyl-tRNA(Glu) + Diphosphate + AMP (R05578, EC 6.1.1.17). Catalysed by glutamyl-tRNA synthetase: gltX (ABXJ76_13140).
L-Glutamyl-tRNA(Glu) <=> (S)-4-Amino-5-oxopentanoate. L-Glutamyl-tRNA(Glu) + NADPH + H+ <=> (S)-4-Amino-5-oxopentanoate + tRNA(Glu) + NADP+ (R04109, EC 1.2.1.70). Catalysed by glutamyl-tRNA reductase: hemA (ABXJ76_17000).
Ammonia <=> L-Glutamine. ATP + L-Glutamate + Ammonia <=> ADP + Orthophosphate + L-Glutamine (R00253, EC 6.3.1.2). Catalysed by glutamine synthetase: glnA (ABXJ76_04695).
2,3,4,5-Tetrahydrodipicolinate <=> (2S,4S)-4-Hydroxy-2,3,4,5-tetrahydrodipicolinate. 2,3,4,5-Tetrahydrodipicolinate + NAD+ + H2O <=> (2S,4S)-4-Hydroxy-2,3,4,5-tetrahydrodipicolinate + NADH + H+ (R04198, EC 1.17.1.8). Catalysed by 4-hydroxy-tetrahydrodipicolinate reductase: dapB (ABXJ76_04320).
2,3,4,5-Tetrahydrodipicolinate <=> (2S,4S)-4-Hydroxy-2,3,4,5-tetrahydrodipicolinate. 2,3,4,5-Tetrahydrodipicolinate + NADP+ + H2O <=> (2S,4S)-4-Hydroxy-2,3,4,5-tetrahydrodipicolinate + NADPH + H+ (R04199, EC 1.17.1.8). Catalysed by 4-hydroxy-tetrahydrodipicolinate reductase: dapB.
2,3,4,5-Tetrahydrodipicolinate <=> N-Succinyl-2-L-amino-6-oxoheptanedioate. Succinyl-CoA + 2,3,4,5-Tetrahydrodipicolinate + H2O <=> CoA + N-Succinyl-2-L-amino-6-oxoheptanedioate (R04365, EC 2.3.1.117). Catalysed by 2,3,4,5-tetrahydropyridine-2,6-dicarboxylate N-succinyltransferase: dapD (ABXJ76_13285).
